Lactobacillus helveticus strain D76 (Tjmoutinho/Lactobacillus): Peptidoglycan biosynthesis
Organism: Lactobacillus helveticus
7 reactions and 4 genes.
The model file names no subsystems; reactions are grouped by the subsystem or pathway that their identifiers have in BiGG, VMH, KEGG or MetaCyc, so a group may be only a fragment of its pathway.

1. UDP-N-acetylmuramoyl-L-alanyl-D-glutamate:L-lysine gamma-ligase (ADP-forming), EC 6.3.2.7
   ATP + L-Lysine + UDP-N-acetylmuramoyl-L-alanyl-D-glutamate <=> ADP + Phosphate + H+ + UDP-N-acetylmuramoyl-L-alanyl-D-glutamyl-L-lysine  (cytosol)
   Genes: 1587__SBML_DOT*SBML_DOT__peg_._920

2. Undecaprenyl-diphosphate phosphohydrolase, EC 3.6.1.27
   H2O + Bactoprenyl diphosphate => Phosphate + 2 H+ + Undecaprenylphosphate  (cytosol)

3. UDPMurAc(oyl-L-Ala-D-gamma-Glu-L-Lys-D-Ala-D-Ala):undecaprenyl-phosphate phospho-N-acetylmuramoyl-pentapeptide-transferase, EC 2.7.8.13
   Undecaprenylphosphate + UDPMurAc(oyl-L-Ala-D-gamma-Glu-L-Lys-D-Ala-D-Ala) <=> UMP + MurAc(oyl-L-Ala-D-gamma-Glu-L-Lys-D-Ala-D-Ala)-diphospho- undecaprenol  (cytosol)
   Genes: 1587__SBML_DOT*SBML_DOT__peg_._163

4. UDP-N-acetylmuramoyl-L-alanyl-gamma-D-glutamyl-meso-2,6-diaminopimeloyl-D-alanyl-D-alanine:undecaprenyl-phosphate phospho-N-acetylmuramoyl-pentapeptide-transferase, EC 2.7.8.13
   Undecaprenylphosphate + UDP-N-acetylmuramoyl-L-alanyl-D-glutamyl-6-carboxy-L-lysyl-D-alanyl- D-alanine <=> UMP + Undecaprenyl-diphospho-N-acetylmuramoyl-L-alanyl-D-glutamyl-meso-2-6-diaminopimeloyl-D-alanyl-D-alanine  (cytosol)
   Genes: 1587__SBML_DOT*SBML_DOT__peg_._163

5. UDP-N-acetyl-D-glucosamine:undecaprenyl-diphospho-N-acetylmuramoyl-L-alanyl-gamma-D-glutamyl-meso-2,6-diaminopimeloyl-D-alanyl-D-alanine 4-beta-N-acetylglucosaminlytransferase, EC 2.4.1.227
   UDP-N-acetylglucosamine + Undecaprenyl-diphospho-N-acetylmuramoyl-L-alanyl-D-glutamyl-meso-2-6-diaminopimeloyl-D-alanyl-D-alanine <=> UDP + Undecaprenyl-diphospho-N-acetylmuramoyl--N-acetylglucosamine-L-ala-D-glu-meso-2-6-diaminopimeloyl-D-ala-D-ala  (cytosol)
   Genes: 1587__SBML_DOT*SBML_DOT__peg_._165

6. UDP-N-acetyl-D-glucosamine:N-acetyl-alpha-D-muramyl(oyl-L-Ala-gamma-D-Glu-L-Lys-D-Ala-D-Ala)-diphosphoundecaprenol 4-beta-N-acetylglucosaminlytransferase, EC 2.4.1.227
   UDP-N-acetylglucosamine + MurAc(oyl-L-Ala-D-gamma-Glu-L-Lys-D-Ala-D-Ala)-diphospho- undecaprenol <=> UDP + Undecaprenyl-diphospho-N-acetylmuramoyl-(N-acetylglucosamine)-L-alanyl-gamma-D-glutamyl-L-lysyl-D-alanyl-D-alanine  (cytosol)
   Genes: 1587__SBML_DOT*SBML_DOT__peg_._165

7. Undecaprenyl-diphospho-N-acetylmuramoyl-(N-acetylglucosamine)-L-alanyl-gamma-D-glutamyl-L-lysyl-D-alanyl-D-alanine:ammonia ligase (ADP-forming), EC 6.3.5.-
   ATP + NH3 + Undecaprenyl-diphospho-N-acetylmuramoyl-(N-acetylglucosamine)-L-alanyl-gamma-D-glutamyl-L-lysyl-D-alanyl-D-alanine => ADP + Phosphate + H+ + Undecaprenyl-diphospho-N-acetylmuramoyl-(N-acetylglucosamine)-L-alanyl-D-isoglutaminyl-L-lysyl-D-alanyl-D-alanine  (cytosol)
   Genes: 1587__SBML_DOT*SBML_DOT__peg_._910

Genes: 1587__SBML_DOT*SBML_DOT__peg_._165, 1587__SBML_DOT*SBML_DOT__peg_._163, 1587__SBML_DOT*SBML_DOT__peg_._920, 1587__SBML_DOT*SBML_DOT__peg_._910